One subsystem of AGORA2 Helicobacter pylori GAM250AFi, a genome-scale metabolic model of Helicobacter pylori GAM250AFi, version 2.01: 15 reactions and 17 genes.
Reactions are grouped by the subsystem they have in other AGORA2 strains.

1. aconitase (half-reaction A, Citrate hydro-lyase), EC 4.2.1.3
   Citrate ⇌ cis-Aconitate + H2O  (cytoplasm)
   Genes: HMPREF1411_RS03260

2. aconitase (half-reaction B, Isocitrate hydro-lyase), EC 4.2.1.3
   cis-Aconitate + H2O ⇌ Isocitrate  (cytoplasm)
   Genes: HMPREF1411_RS03260

3. Isocitrate Dehydrogenase (NADP), EC 1.1.1.42
   Isocitrate + NADP+ → 2-Oxoglutarate + CO2 + NADPH  (cytoplasm)
   Genes: 1159039.3.979_7.peg

4. 2-oxoglutarate synthase (rev), EC 1.2.7.3
   CO2 + Reduced ferredoxin + Succinyl-CoA ⇌ 2-Oxoglutarate + CoA + Oxidized ferredoxin + H+  (cytoplasm)
   Genes: 1159039.3.1510_16.peg or 1159039.3.1511_14.peg or 1159039.3.1512_15.peg

5. Oxaloacetate synthase, reversible, EC 2.3.3.1, 2.3.3.3, 4.1.3.7
   Citrate + CoA + H+ ⇌ Acetyl-CoA + H2O + Oxaloacetate  (cytoplasm)
   Genes: 1159039.3.980.peg

6. (S)-Malate:FAD oxidoreductase, EC 1.1.5.4
   FAD + L-malate ⇌ FADH2 + Oxaloacetate  (cytoplasm)
   Genes: HMPREF1411_RS09395 or WP_000061426.1

7. ITP oxaloacetate carboxy lyase adding ITP phosphoenolpyruvate forming, irreversible
   ITP(3-) + Oxaloacetate → CO2 + IDP(3-) + Phosphoenolpyruvate  (cytoplasm)
   Genes: WP_001949829.1 or HMPREF1411_RS06920

8. succinate dehyrdogenase, EC 1.3.99.1
   FADH2 + Ubiquinone-8 ⇌ FAD + Ubiquinol-8  (cytoplasm)
   Genes: HMPREF1411_RS06485 and HMPREF1411_RS06480

9. fumarate reductase, EC 1.3.99.1
   Fumarate + Menaquinol 8 → Menaquinone 8 + Succinate  (cytoplasm)
   Genes: 1159039.3.330_22.peg or 1159039.3.331_25.peg

10. Malate dehydrogenase (menaquinone 8 as acceptor), EC 1.1.5.4
   L-malate + Menaquinone 8 → Menaquinol 8 + Oxaloacetate  (cytoplasm)
   Genes: 1159039.3.914_40.peg

11. succinate dehydrogenase, EC 1.3.5.2
   FAD + Succinate ⇌ FADH2 + Fumarate  (cytoplasm)
   Genes: (HMPREF1411_RS06480 and HMPREF1411_RS06485 and unknown gene) or WP_001949760.1

12. fumarate reductase, EC 1.3.99.1
   2-Demethylmenaquinol 8 + Fumarate → 2-Demethylmenaquinone 8 + Succinate  (cytoplasm)
   Genes: 1159039.3.330_22.peg or 1159039.3.331_25.peg

13. fumarate reductase, EC 1.3.99.1
   Fumarate + Ubiquinol-8 → Ubiquinone-8 + Succinate  (cytoplasm)

14. Fumarase, EC 4.2.1.2
   Fumarate + H2O ⇌ L-malate  (cytoplasm)
   Genes: 1159039.3.1397_36.peg

15. Malate dehydrogenase (ubiquinone 8 as acceptor), EC 1.1.5.4
   L-malate + Ubiquinone-8 → Oxaloacetate + Ubiquinol-8  (cytoplasm)
   Genes: 1159039.3.914_40.peg

Genes: HMPREF1411_RS03260, 1159039.3.330_22.peg, 1159039.3.331_25.peg, 1159039.3.1397_36.peg, 1159039.3.979_7.peg, HMPREF1411_RS09395, WP_000061426.1, 1159039.3.914_40.peg, WP_001949829.1, HMPREF1411_RS06920, 1159039.3.980.peg, 1159039.3.1510_16.peg, 1159039.3.1511_14.peg, 1159039.3.1512_15.peg, HMPREF1411_RS06480, HMPREF1411_RS06485, WP_001949760.1

Subsystem: Citric acid cycle